Inositol phosphate metabolism in Escherichia coli P0301867 5
Subsystem of AGORA2 Escherichia coli P0301867 5, a genome-scale metabolic model of Escherichia coli P0301867 5, version 2.01. It holds 3 reactions and 1 gene.

1. Myo-Inositol 1-Phosphatase, EC 3.1.3.25
   H2O + 1D-myo-inositol 1-phosphate(2-) => myo-inositol + phosphate  (cytosol)
   Genes: ECP03018675_RS15525

2. Myo-Inositol 3-Phosphatase, EC 3.1.3.25
   H2O + 1D-myo-inositol 3-phosphate(2-) => myo-inositol + phosphate  (cytosol)
   Genes: ECP03018675_RS15525

3. Myo-Inositol 4-Phosphatase, EC 3.1.3.25
   H2O + 1D-myo-inositol 4-phosphate(2-) => myo-inositol + phosphate  (cytosol)
   Genes: ECP03018675_RS15525